AGORA2 Salmonella enterica subsp enterica serovar Montevideo str 19N: genome-scale metabolic model of Salmonella enterica subsp enterica serovar Montevideo str 19N (version 2.01)
AGORA2 reconstructs the metabolism of human-associated microbes: drafts from KBase/ModelSEED refined with the DEMETER pipeline (Heinken et al. 2023, PMID 36658342).

The model has 3499 reactions, 3104 metabolites and 1408 genes. Metabolites by compartment: cytosol 2050, extracellular space 527, periplasm 527.

Subsystems (reactions, genes):
- Transport, periplasmatic: 1075, 0
- Exchange/demand reaction: 545, 111
- Glycerophospholipid metabolism: 204, 65
- Drug metabolism: 180, 2
- Fatty acid synthesis: 131, 11
- Nucleotide interconversion: 86, 72
- Xenobiotics metabolism: 49, 41
- Arginine and proline metabolism: 46, 67
- Cell wall biosynthesis: 38, 38
- Glycolysis/gluconeogenesis: 37, 60
- Valine, leucine, and isoleucine metabolism: 36, 39
- Vitamin B12 metabolism: 36, 30
- Pyruvate metabolism: 34, 62
- Reactions with no subsystem: 34, 23
- Pentose phosphate pathway: 32, 47
- Pentose and glucuronate interconversions: 30, 52
- Lipopolysaccharide biosynthesis: 30, 31
- Methionine and cysteine metabolism: 29, 39
- Folate metabolism: 28, 29
- Fructose and mannose metabolism: 28, 54
- Tyrosine metabolism: 23, 33
- Ubiquinone and other terpenoid-quinone biosynthesis: 23, 18
- Citric acid cycle: 23, 37
- Starch and sucrose metabolism: 23, 26
- Pyrimidine synthesis: 23, 21
- Flavonoid, isoflavonoid, and polyphenol metabolism: 22, 20
- NAD metabolism: 22, 32
- Lysine metabolism: 21, 25
- Glycine, serine, alanine, and threonine metabolism: 21, 37
- Phenylalanine metabolism: 21, 32
- Aminosugar metabolism: 20, 29
- Biotin metabolism: 19, 13
- Fatty acid oxidation: 19, 19
- Histidine metabolism: 19, 25
- Terpenoid backbone biosynthesis: 19, 18
- Miscellaneous: 18, 29
- Peptide metabolism: 18, 9
- Inositol phosphate metabolism: 17, 19
- Propanoate metabolism: 16, 37
- Pyrimidine catabolism: 16, 21
- Tryptophan metabolism: 16, 27
- Vitamin B6 metabolism: 15, 22
- Vitamin B2 metabolism: 15, 18
- Thiamine metabolism: 15, 23
- Purine catabolism: 14, 19
- CoA synthesis: 13, 12
- Glutathione metabolism: 13, 24
- Sulfur metabolism: 13, 21
- Purine synthesis: 13, 14
- Glyoxylate and dicarboxylate metabolism: 12, 28
- Glutamate metabolism: 12, 18
- Alanine and aspartate metabolism: 12, 21
- Galactose metabolism: 12, 19
- Butanoate metabolism: 11, 12
- Sphingolipid metabolism: 10, 8
- Beta-alanine metabolism: 9, 17
- Aminobenzoate degradation: 9, 10
- Heme synthesis: 9, 11
- Ascorbate and aldarate metabolism: 8, 13
- Urea cycle: 8, 20
- N-glycan degradation: 8, 9
- Others: 7, 10
- Plant polysaccharide degradation: 6, 4
- Nucleotide sugar metabolism: 6, 10
- Unassigned: 6, 14
- Methane metabolism: 5, 5
- Cholesterol metabolism: 5, 7
- O-glycan degradation: 5, 4
- Toluene degradation: 4, 4
- Nucleotide salvage pathway: 4, 6
- Phenylpropanoid biosynthesis: 4, 2
- Steroid metabolism: 4, 6
- Squalene and cholesterol synthesis: 4, 7
- Geraniol degradation: 4, 9
- Vitamin A metabolism: 4, 9
- Zeatin biosynthesis: 3, 3
- Xylene degradation: 3, 2
- Fluorobenzoate degradation: 3, 1
- Tetrahydrobiopterin metabolism: 3, 2
- Bile acid metabolism: 3, 2
- Nitrogen metabolism: 3, 3
- Fatty acid biosynthesis: 3, 2
- Naphthalene degradation: 3, 3
- Taurine and hypotaurine metabolism: 3, 7
- Selenoamino acid metabolism: 3, 5
- ROS detoxification: 3, 8
- Chlorocyclohexane and chlorobenzene degradation: 2, 1
- Atrazine degradation: 2, 2
- Benzoate degradation: 2, 2
- Oxidative phosphorylation: 2, 4
- Biosynthesis of siderophore group nonribosomal peptides: 2, 3
- Nicotine degradation: 2, 2
- Primary amine metabolism: 2, 1
- tRNA Charging: 2, 3
- Histone phosphorylation: 2, 6
- Limonene and pinene degradation: 2, 3
- CoA catabolism: 2, 3
- Carbon fixation pathways in prokaryotes: 1, 4
- alpha-Linolenic acid metabolism: 1, 1
- Glycine, serine and threonine metabolism: 1, 1
- Phosphonate and phosphinate metabolism: 1, 1
- Transport, extracellular: 1, 0
- C5-branched dibasic acid metabolism: 1, 2
- Inorganic ion metabolism: 1, 1
- Arachidonic acid metabolism: 1, 2
- Alkaloid synthesis: 1, 1
- D-Arginine and D-ornithine metabolism: 1, 2
- Oxalate metabolism: 1, 2
- Cyanoamino acid metabolism: 1, 2
- Aminophosphonate metabolism: 1, 2
- Lipoate metabolism: 1, 2
- Phosphatidylinositol phosphate metabolism: 1, 1
- Carbon fixation in photosynthetic organisms: 1, 1
- Isoquinoline alkaloid biosynthesis: 1, 1
- Bile acid synthesis: 1, 5